purine deoxyribonucleosides degradation I in an organism or community that the file does not name
Subsystem of GCA_900200035.1 (dienerlab/2026_strain_course), a genome-scale metabolic model of an organism or community that the file does not name. It holds 13 reactions and 5 genes.

1. Adenosine aminohydrolase (rxn01137_c0), EC 3.5.4.4
   H2O + H+ + Adenosine → NH3 + Inosine  (cytosol)
   Genes: FZTC01000012_1_2 or FZTC01000019_1_611

2. inosine:phosphate alpha-D-ribosyltransferase (rxn01358_c0), EC 2.4.2.1
   Phosphate + Inosine ⇌ Ribose 1-phosphate + HYXN  (cytosol)
   Genes: FZTC01000012_1_2 or FZTC01000014_1_130 or FZTC01000022_1_281

3. Deoxyinosine:orthophosphate ribosyltransferase (rxn01985_c0), EC 2.4.2.2, 2.4.2.4
   Phosphate + Deoxyinosine ⇌ HYXN + deoxyribose-1-phosphate  (cytosol)
   Genes: FZTC01000012_1_2 or FZTC01000014_1_128 or FZTC01000014_1_130 or FZTC01000022_1_281

4. Deoxyguanosine:orthophosphate ribosyltransferase (rxn01446_c0), EC 2.4.2.2, 2.4.2.4
   Phosphate + Deoxyguanosine ⇌ Guanine + deoxyribose-1-phosphate  (cytosol)
   Genes: FZTC01000012_1_2 or FZTC01000014_1_128 or FZTC01000014_1_130 or FZTC01000022_1_281

5. guanosine:phosphate alpha-D-ribosyltransferase (rxn01548_c0), EC 2.4.2.1
   Phosphate + Guanosine ⇌ Ribose 1-phosphate + Guanine  (cytosol)
   Genes: FZTC01000012_1_2 or FZTC01000014_1_130 or FZTC01000022_1_281

6. Adenosine:phosphate alpha-D-ribosyltransferase (rxn01138_c0), EC 2.4.2.1
   Phosphate + Adenosine ⇌ Adenine + Ribose 1-phosphate  (cytosol)
   Genes: FZTC01000012_1_2 or FZTC01000014_1_130 or FZTC01000022_1_281

7. Deoxyadenosine:orthophosphate ribosyltransferase (rxn01859_c0), EC 2.4.2.1
   Phosphate + Deoxyadenosine ⇌ Adenine + deoxyribose-1-phosphate  (cytosol)
   Genes: FZTC01000012_1_2 or FZTC01000014_1_130 or FZTC01000022_1_281

8. deoxyuridine:orthophosphate 2-deoxy-D-ribosyltransferase (rxn01799_c0), EC 2.4.2.2, 2.4.2.4
   Phosphate + Deoxyuridine ⇌ Uracil + deoxyribose-1-phosphate  (cytosol)
   Genes: FZTC01000012_1_2 or FZTC01000014_1_128 or FZTC01000014_1_130 or FZTC01000022_1_281

9. purine-nucleoside:phosphate ribosyltransferase (rxn01684_c0), EC 2.4.2.1
   Phosphate + Nebularine ⇌ Ribose 1-phosphate + Purine  (cytosol)
   Genes: FZTC01000012_1_2 or FZTC01000014_1_130 or FZTC01000022_1_281

10. N-Ribosylnicotinamide:orthophosphate ribosyltransferase (rxn01646_c0), EC 2.4.2.1
   Phosphate + N-Ribosylnicotinamide → H+ + Ribose 1-phosphate + Nicotinamide  (cytosol)
   Genes: FZTC01000012_1_2 or FZTC01000014_1_130 or FZTC01000022_1_281

11. Nicotinate D-ribonucleoside:orthophosphate ribosyltransferase (rxn01647_c0), EC 2.4.2.1
   Phosphate + Nicotinate D-ribonucleoside → H+ + Ribose 1-phosphate + Niacin  (cytosol)
   Genes: FZTC01000012_1_2 or FZTC01000014_1_130 or FZTC01000022_1_281

12. Xanthosine:orthophosphate ribosyltransferase (rxn01649_c0), EC 2.4.2.1
   Phosphate + Xanthosine → Ribose 1-phosphate + XAN  (cytosol)
   Genes: FZTC01000012_1_2 or FZTC01000014_1_130 or FZTC01000022_1_281

13. Deoxyadenosine aminohydrolase (rxn01858_c0), EC 3.5.4.4
   H2O + H+ + Deoxyadenosine → NH3 + Deoxyinosine  (cytosol)
   Genes: FZTC01000012_1_2 or FZTC01000019_1_611

Genes: FZTC01000012_1_2, FZTC01000019_1_611, FZTC01000014_1_130, FZTC01000022_1_281, FZTC01000014_1_128